Cardiolipin Biosynthesis CL(16:1(9Z)/18:2(9Z,12Z)/18:2(9Z,12Z)/18:1(11Z)) (SMP0069199, PW070212)

Organism: Mus musculus
Category: Metabolic

Summary
Cardiolipin (CL) is an important component of the inner mitochondrial membrane where it constitutes about 20% of the total lipid composition. It is essential for the optimal function of numerous enzymes that are involved in mitochondrial energy metabolism (Wikipedia). Cardiolipin biosynthesis occurs mainly in the mitochondria, but there also exists an alternative synthesis route for CDP-diacylglycerol that takes place in the endoplasmic reticulum. This second route may supplement this pathway. All membrane-localized enzymes are coloured dark green in the image. First, dihydroxyacetone phosphate (or glycerone phosphate) from glycolysis is used by the cytosolic enzyme glycerol-3-phosphate dehydrogenase [NAD(+)] to synthesize sn-glycerol 3-phosphate. Second, the mitochondrial outer membrane enzyme glycerol-3-phosphate acyltransferase esterifies an acyl-group to the sn-1 position of sn-glycerol 3-phosphate to form 1-acyl-sn-glycerol 3-phosphate (lysophosphatidic acid or LPA). Third, the enzyme 1-acyl-sn-glycerol-3-phosphate acyltransferase converts LPA into phosphatidic acid (PA or 1,2-diacyl-sn-glycerol 3-phosphate) by esterifying an acyl-group to the sn-2 position of the glycerol backbone. PA is then transferred to the inner mitochondrial membrane to continue cardiolipin synthesis. Fourth, magnesium-dependent phosphatidate cytidylyltransferase catalyzes the conversion of PA into CDP-diacylglycerol. Fifth, CDP-diacylglycerol--glycerol-3-phosphate 3-phosphatidyltransferase synthesizes phosphatidylglycerophosphate (PGP). Sixth, phosphatidylglycerophosphatase and protein-tyrosine phosphatase dephosphorylates PGP to form phosphatidylglycerol (PG). Last, cardiolipin synthase catalyzes the synthesis of cardiolipin by transferring a phosphatidyl group from a second CDP-diacylglycerol to PG. It requires a divalent metal cation cofactor.

Reactions and transport
1. NADH + Dihydroxyacetone phosphate + Hydrogen Ion => NAD + Glycerol 3-phosphate; catalysed by Glycerol-3-phosphate dehydrogenase [NAD(+)], cytoplasmic (Gpd1)
2. Palmitoleyl-CoA + Glycerol 3-phosphate => Coenzyme A + LPA(16:1(9Z)/0:0); catalysed by Glycerol-3-phosphate acyltransferase 1, mitochondrial (Gpam)
3. Linoleoyl-CoA + LPA(16:1(9Z)/0:0) => Coenzyme A + PA(16:1(9Z)/18:2(9Z,12Z)); catalysed by 1-acyl-sn-glycerol-3-phosphate acyltransferase epsilon (Agpat5)
4. Transport: PA(16:1(9Z)/18:2(9Z,12Z)) [Mitochondrial Outer Membrane] => PA(16:1(9Z)/18:2(9Z,12Z)) [Mitochondrial Inner Membrane]
5. PA(16:1(9Z)/18:2(9Z,12Z)) + Cytidine triphosphate => Pyrophosphate + CDP-DG(16:1(9Z)/18:2(9Z,12Z)); catalysed by Phosphatidate cytidylyltransferase 2 (Cds2); EC 2.7.7.41
6. CDP-DG(16:1(9Z)/18:2(9Z,12Z)) + Glycerol 3-phosphate => Cytidine monophosphate + PGP(16:1(9Z)/18:2(9Z,12Z)); catalysed by CDP-diacylglycerol--glycerol-3-phosphate 3-phosphatidyltransferase, mitochondrial (Pgs1); EC 2.7.8.5
7. Water + PGP(16:1(9Z)/18:2(9Z,12Z)) => PG(16:1(9Z)/18:2(9Z,12Z)) + Phosphate; catalysed by Phosphatidylglycerophosphatase and protein-tyrosine phosphatase 1 (Ptpmt1)
8. CDP-DG(18:2(9Z,12Z)/18:1(11Z)) + PG(16:1(9Z)/18:2(9Z,12Z)) => Cytidine monophosphate + CL(16:1(9Z)/18:2(9Z,12Z)/18:2(9Z,12Z)/18:1(11Z)); catalysed by Cardiolipin synthase (CMP-forming) (Crls1)

Linked pathways
Glycolysis via Dihydroxyacetone phosphate

Proteins
Glycerol-3-phosphate acyltransferase 1, mitochondrial (Gpam, Q61586); Phosphatidylglycerophosphatase and protein-tyrosine phosphatase 1 (Ptpmt1, Q66GT5); CDP-diacylglycerol--glycerol-3-phosphate 3-phosphatidyltransferase, mitochondrial (Pgs1, Q8BHF7); Phosphatidate cytidylyltransferase 2 (Cds2, Q99L43); 1-acyl-sn-glycerol-3-phosphate acyltransferase epsilon (Agpat5, Q9D1E8); Cardiolipin synthase (CMP-forming) (Crls1, Q80ZM8); Glycerol-3-phosphate dehydrogenase [NAD(+)], cytoplasmic (Gpd1, P13707)

Metabolites
CDP-DG(16:1(9Z)/18:2(9Z,12Z)); CDP-DG(18:2(9Z,12Z)/18:1(11Z)); CL(16:1(9Z)/18:2(9Z,12Z)/18:2(9Z,12Z)/18:1(11Z)); Coenzyme A; Cytidine monophosphate; Cytidine triphosphate; Dihydroxyacetone phosphate; Glycerol 3-phosphate; Hydrogen Ion; LPA(16:1(9Z)/0:0); Linoleoyl-CoA; NAD; NADH; PA(16:1(9Z)/18:2(9Z,12Z)); PG(16:1(9Z)/18:2(9Z,12Z)); PGP(16:1(9Z)/18:2(9Z,12Z)); Palmitoleyl-CoA; Phosphate; Pyrophosphate; Water